One subsystem of LLm1 (Chrats-Melkonian/mi_cheese), a genome-scale metabolic model of an organism or community that the file does not name: 26 reactions and 24 genes.
The model file names no subsystems; reactions are grouped by the subsystem or pathway that their identifiers have in BiGG, VMH, KEGG or MetaCyc, so a group may be only a fragment of its pathway.

1. Arsenate reductase, EC 1.20.4.1
   Arsenate + 2 Reduced glutathione → Arsenite + Oxidized glutathione + H2O  (cytosol)
   Genes: CHCC10675_ID_18_34 or CHCC10675_ID_61_22

2. Cadmium (+2) transport in via permease (no H+)
   Cadmium [periplasm] → Cadmium [cytosol]

3. Chloride transport out via proton antiport (2:1) (periplasm)
   H+ [cytosol] + 2 Chloride [periplasm] → 2 Chloride [cytosol] + H+ [periplasm]
   Genes: CHCC10675_ID_29_75 or CHCC10675_ID_7_63

4. Cuprous Oxidase (Cu+1), EC 1.16.3
   4 Cu+ + 4 H+ + O2 → 4 Cu2+ + 2 H2O  (periplasm)
   Genes: CHCC10675_ID_75_1

5. Copper transport in via permease (no H+)
   Cu2+ [periplasm] → Cu2+ [cytosol]

6. Iron (II) transport via ABC system (periplasm)
   ATP [cytosol] + H2O [cytosol] + Fe2+ [periplasm] → ADP [cytosol] + Fe2+ [cytosol] + H+ [cytosol] + Phosphate [cytosol]
   Genes: CHCC10675_ID_16_141 or CHCC10675_ID_32_7

7. Fe-enterobactin transport via ABC system (periplasm), EC 3.6.3.34
   ATP [cytosol] + H2O [cytosol] + Fe-enterobactin [periplasm] → ADP [cytosol] + Fe-enterobactin [cytosol] + H+ [cytosol] + Phosphate [cytosol]
   Genes: CHCC10675_ID_16_43

8. Fe-enterobactin reduction (Fe(III)-unloading)
   2 Fe-enterobactin + Reduced riboflavin → 2 Enterochelin + 2 Fe2+ + 2 H+ + Riboflavin  (cytosol)

9. Enterochelin transport (secretion periplasm)
   Enterochelin [periplasm] + H+ [periplasm] → H+ [cytosol] + Enterochelin [extracellular space]

10. Ferroxidase, EC 1.16.3.1
   4 Fe2+ + 4 H+ + O2 → 4 Fe3+ + 2 H2O  (periplasm)
   Genes: CHCC10675_ID_75_1

11. Potassium transport in via proton symport (periplasm)
   H+ [periplasm] + Potassium [periplasm] → H+ [cytosol] + Potassium [cytosol]
   Genes: CHCC10675_ID_27_15

12. Magnesium (Mg+2) ABC transporter (ubtake, periplasm), EC 3.6.3.2
   ATP [cytosol] + H2O [cytosol] + Magnesium [periplasm] → ADP [cytosol] + H+ [cytosol] + Magnesium [cytosol] + Phosphate [cytosol]
   Genes: CHCC10675_ID_29_31 or CHCC10675_ID_45_4 or CHCC10675_ID_71_8

13. Manganese Mn2 transport via ABC system periplasm, EC 3.6.3.35
   ATP [cytosol] + H2O [cytosol] + Mn2+ [periplasm] → ADP [cytosol] + H+ [cytosol] + Mn2+ [cytosol] + Phosphate [cytosol]
   Genes: CHCC10675_ID_1_35

14. Ammonia reversible transport (periplasm)
   Ammonium [periplasm] ⇌ Ammonium [cytosol]
   Genes: CHCC10675_ID_8_8 (can also be spontaneous)

15. O2 transport via diffusion (periplasm)
   O2 [periplasm] ⇌ O2 [cytosol]
   Genes: none (spontaneous)

16. Phosphate transport via ABC system (uptake, periplasm), EC 3.6.3.27
   ATP [cytosol] + H2O [cytosol] + Phosphate [periplasm] → ADP [cytosol] + H+ [cytosol] + 2 Phosphate [cytosol]
   Genes: CHCC10675_ID_58_11 or CHCC10675_ID_58_12

17. Salmochelin S4 Fe III transport via ABC system periplasm
   ATP [cytosol] + H2O [cytosol] + Salmochelin-S4-Fe-III [periplasm] → ADP [cytosol] + H+ [cytosol] + Phosphate [cytosol] + Salmochelin-S4-Fe-III [cytosol]
   Genes: CHCC10675_ID_16_43 or CHCC10675_ID_38_20

18. Salmochelin S4 Fe III reduction Fe III unloading
   Reduced riboflavin + 2 Salmochelin-S4-Fe-III → 2 Fe2+ + 2 H+ + Riboflavin + 2 Salmochelin-S4  (cytosol)

19. Salmochelin S4 transport secretion periplasm
   H+ [periplasm] + Salmochelin-S4 [periplasm] → H+ [cytosol] + Salmochelin-S4 [extracellular space]

20. Sulfate transport via ABC system (periplasm), EC 3.6.3.25
   ATP [cytosol] + H2O [cytosol] + Sulfate [periplasm] → ADP [cytosol] + H+ [cytosol] + Phosphate [cytosol] + Sulfate [cytosol]
   Genes: CHCC10675_ID_61_9 or CHCC10675_ID_85_4

21. Thiosulfate transport via ABC system (periplasm), EC 3.6.3.25
   ATP [cytosol] + H2O [cytosol] + Thiosulfate [periplasm] → ADP [cytosol] + H+ [cytosol] + Phosphate [cytosol] + Thiosulfate [cytosol]
   Genes: CHCC10675_ID_61_9 or CHCC10675_ID_85_4

22. Zinc (Zn+2) transport via ABC system (periplasm), EC 3.6.3.5
   ATP [cytosol] + H2O [cytosol] + Zinc [periplasm] → ADP [cytosol] + H+ [cytosol] + Phosphate [cytosol] + Zinc [cytosol]
   Genes: CHCC10675_ID_11_6 or CHCC10675_ID_32_67 or CHCC10675_ID_49_21

23. Cobalt (Co+2) ABC transporter (periplasm)
   ATP [cytosol] + Co2+ [cytosol] + H2O [cytosol] → ADP [cytosol] + H+ [cytosol] + Phosphate [cytosol] + Co2+ [periplasm]
   Genes: CHCC10675_ID_32_79

24. Cobalt II transport via ABC system periplasm I
   ATP [cytosol] + H2O [cytosol] + Co2+ [periplasm] → ADP [cytosol] + Co2+ [cytosol] + H+ [cytosol] + Phosphate [cytosol]
   Genes: CHCC10675_ID_48_33

25. Nickle (Ni+2) transport out via proton antiport (periplasm)
   Nickel [cytosol] + H+ [periplasm] → H+ [cytosol] + Nickel [periplasm]

26. Nickel transport via ABC system (uptake, periplasm), EC 3.6.3.24
   ATP [cytosol] + H2O [cytosol] + Nickel [periplasm] → ADP [cytosol] + H+ [cytosol] + Nickel [cytosol] + Phosphate [cytosol]
   Genes: CHCC10675_ID_45_4 or CHCC10675_ID_48_33

Subsystem: Inorganic Ion Transport and Metabolism